A KEGG organism pathway
Organism: Treponema pallidum subsp. pallidum SS14 (Prokaryotes > Bacteria > Spirochaetota > Treponema)
Genes are placed on KEGG's reference pathway by orthology. The organism may not use every step.

[Reaction sequence 1]
Step 1: UMP <=> UDP. ATP + UMP <=> ADP + UDP (R00158, EC 2.7.4.22). Catalysed by uridylate kinase: smbA (TPASS_0099).
Step 2: UDP <=> UTP. ATP + UDP <=> ADP + UTP (R00156, EC 2.7.4.6). Catalysed by nucleoside-diphosphate kinase: ndk (TPASS_1010).
Step 3: UTP => CTP. ATP + UTP + Ammonia <=> ADP + Orthophosphate + CTP (R00571, EC 6.3.4.2). Catalysed by CTP synthase: pyrG (TPASS_0305). Alternatively: ATP + UTP + L-Glutamine + H2O <=> ADP + Orthophosphate + CTP + L-Glutamate (R00573, EC 6.3.4.2). Catalysed by CTP synthase: pyrG.
Step 4: CTP <=> CDP. ATP + CDP <=> ADP + CTP (R00570, EC 2.7.4.6). Catalysed by nucleoside-diphosphate kinase: ndk.

[Reaction sequence 2 (genes listed for only part of it)]
Step 1: Tetrahydrofolate => 5,10-Methylenetetrahydrofolate. 5,10-Methylenetetrahydrofolate + Glycine + H2O <=> Tetrahydrofolate + L-Serine (R00945, EC 2.1.2.1). Catalysed by glycine hydroxymethyltransferase: glyA (TPASS_0329).
Step 2: 5,10-Methylenetetrahydrofolate <=> 5,10-Methenyltetrahydrofolate. 5,10-Methylenetetrahydrofolate + NADP+ <=> 5,10-Methenyltetrahydrofolate + NADPH (R01220, EC 1.5.1.5). Catalysed by methylenetetrahydrofolate dehydrogenase (NADP+) / methenyltetrahydrofolate cyclohydrolase: folD (TPASS_0732).
Step 3: 5,10-Methenyltetrahydrofolate <=> 10-Formyltetrahydrofolate. 5,10-Methenyltetrahydrofolate + H2O <=> 10-Formyltetrahydrofolate + H+ (R01655, EC 3.5.4.9). Catalysed by methylenetetrahydrofolate dehydrogenase (NADP+) / methenyltetrahydrofolate cyclohydrolase: folD.
Step 4: 10-Formyltetrahydrofolate => Tetrahydrofolate. Reaction R00943. No gene is listed for this step.

[Reaction sequence 3 (genes listed for only part of it)]
Step 1: Pantothenate => D-4'-Phosphopantothenate. ATP + Pantothenate <=> ADP + D-4'-Phosphopantothenate (R03018, EC 2.7.1.33). Catalysed by type III pantothenate kinase: TPASS_0431.
Step 2: D-4'-Phosphopantothenate => (R)-4'-Phosphopantothenoyl-L-cysteine. Reaction R04230 or R04231. No gene is listed for this step.
Step 3: (R)-4'-Phosphopantothenoyl-L-cysteine => Pantetheine 4'-phosphate. Reaction R03269. No gene is listed for this step.
Step 4: Pantetheine 4'-phosphate => Dephospho-CoA. ATP + Pantetheine 4'-phosphate <=> Diphosphate + Dephospho-CoA (R03035, EC 2.7.7.3). Catalysed by pantetheine-phosphate adenylyltransferase: kdtB (TPASS_0283).
Step 5: Dephospho-CoA => CoA. ATP + Dephospho-CoA <=> ADP + CoA (R00130, EC 2.7.1.24). Catalysed by dephospho-CoA kinase: TPASS_0296.

[Reaction sequence 4 (genes listed for only part of it)]
Step 1: IMP => N6-(1,2-Dicarboxyethyl)-AMP. Reaction R01135. No gene is listed for this step.
Step 2: N6-(1,2-Dicarboxyethyl)-AMP => AMP. Reaction R01083. No gene is listed for this step.
Step 3: AMP => ADP. ATP + AMP <=> 2 ADP (R00127, EC 2.7.4.3). Catalysed by adenylate kinase: adk (TPASS_0595).
Step 4: ADP => ATP. ATP + NDP <=> ADP + Nucleoside triphosphate (R00331, EC 2.7.4.6). Catalysed by nucleoside-diphosphate kinase: ndk.

[Further reactions]
L-Glutamate => L-Glutamyl-tRNA(Glu). tRNA(Glu) + L-Glutamate + ATP <=> L-Glutamyl-tRNA(Glu) + Diphosphate + AMP (R05578, EC 6.1.1.17). Catalysed by glutamyl-tRNA synthetase: gltX (TPASS_0673).
Riboflavin => FMN. ATP + Riboflavin <=> ADP + FMN (R00549, EC 2.7.1.26). Catalysed by riboflavin kinase / FMN adenylyltransferase: ribF (TPASS_0888).
FMN => FAD. ATP + FMN <=> Diphosphate + FAD (R00161, EC 2.7.7.2). Catalysed by riboflavin kinase / FMN adenylyltransferase: ribF.
Adenylyl-[sulfur-carrier protein] => Thiocarboxy-[sulfur-carrier protein]. [Enzyme]-S-sulfanylcysteine + Adenylyl-[sulfur-carrier protein] + Reduced acceptor <=> AMP + Thiocarboxy-[sulfur-carrier protein] + [Enzyme]-cysteine + Acceptor (R07461, EC 2.8.1.4). Catalysed by tRNA uracil 4-sulfurtransferase: TPASS_0559.
Nicotinate D-ribonucleotide => Deamino-NAD+. ATP + Nicotinate D-ribonucleotide <=> Diphosphate + Deamino-NAD+ (R03005, EC 2.7.7.18). Catalysed by nicotinate-nucleotide adenylyltransferase: TPASS_0741.
Deamino-NAD+ => NAD+. ATP + Deamino-NAD+ + L-Glutamine + H2O <=> AMP + Diphosphate + NAD+ + L-Glutamate (R00257, EC 6.3.5.1). Catalysed by NAD+ synthase (glutamine-hydrolysing): nadE (TPASS_0780).
Dihydropteroate => Dihydrofolate. ATP + Dihydropteroate + L-Glutamate <=> ADP + Orthophosphate + Dihydrofolate (R02237, EC 6.3.2.12, 6.3.2.17). Catalysed by dihydrofolate synthase / folylpolyglutamate synthase: folC (TPASS_0340).
Thiamine => Thiamin diphosphate. ATP + Thiamine <=> AMP + Thiamin diphosphate (R00619, EC 2.7.6.2). Catalysed by thiamine pyrophosphokinase: TPASS_0518.
NAD+ => NADP+. ATP + NAD+ <=> ADP + NADP+ (R00104, EC 2.7.1.23). Catalysed by NAD+ kinase: TPASS_0441.
Tetrahydrofolate <=> THF-L-glutamate. ATP + Tetrahydrofolate + L-Glutamate <=> ADP + Orthophosphate + THF-L-glutamate (R00942, EC 6.3.2.17). Catalysed by dihydrofolate synthase / folylpolyglutamate synthase: folC.
Pyridoxal <=> Pyridoxal phosphate. ATP + Pyridoxal <=> ADP + Pyridoxal phosphate (R00174, EC 2.7.1.35). Catalysed by pyridoxine kinase: thiD (TPASS_0115).
L-Methionine => S-Adenosyl-L-methionine. Orthophosphate + Diphosphate + S-Adenosyl-L-methionine <=> ATP + L-Methionine + H2O (R00177, EC 2.5.1.6). Catalysed by S-adenosylmethionine synthetase: metK (TPASS_0794).
Nicotinate => Nicotinate D-ribonucleotide. Nicotinate D-ribonucleotide + Diphosphate + ADP + Orthophosphate <=> Nicotinate + 5-Phospho-alpha-D-ribose 1-diphosphate + ATP + H2O + H+ (R01724, EC 6.3.4.21). Catalysed by nicotinate phosphoribosyltransferase: TPASS_0628.
Pyridoxine <=> Pyridoxine phosphate. ATP + Pyridoxine <=> ADP + Pyridoxine phosphate (R01909, EC 2.7.1.35). Catalysed by pyridoxine kinase: thiD.
L-Cysteine => [Enzyme]-S-sulfanylcysteine. [Enzyme]-cysteine + L-Cysteine <=> [Enzyme]-S-sulfanylcysteine + L-Alanine (R07460, EC 2.8.1.7). Catalysed by cysteine desulfurase: nifS2 (TPASS_0863).
THF-polyglutamate <=> THF-polyglutamate. ATP + THF-polyglutamate(n) + L-Glutamate <=> ADP + Orthophosphate + THF-polyglutamate(n+1) (R04241, EC 6.3.2.17). Catalysed by dihydrofolate synthase / folylpolyglutamate synthase: folC.

Name of this pathway: Biosynthesis of cofactors - Treponema pallidum subsp. pallidum SS14
KEGG pathway tpp01240
Class: Pathway map

[Modules complete in this genome]
Pyrimidine ribonucleotide biosynthesis, UMP => UDP/UTP,CDP/CTP (M00052)
